Cardiolipin Biosynthesis CL(a-15:0/21:0/i-21:0/22:0) (SMP0252992)

Organism: Homo sapiens
Category: Metabolite Pathway / Metabolic

Description:
Cardiolipin (CL) is an important component of the inner mitochondrial membrane where it constitutes about 20% of the total lipid composition. It is essential for the optimal function of numerous enzymes that are involved in mitochondrial energy metabolism (Wikipedia). Cardiolipin biosynthesis occurs mainly in the mitochondria, but there also exists an alternative synthesis route for CDP-diacylglycerol that takes place in the endoplasmic reticulum. This second route may supplement this pathway. All membrane-localized enzymes are coloured dark green in the image. First, dihydroxyacetone phosphate (or glycerone phosphate) from glycolysis is used by the cytosolic enzyme glycerol-3-phosphate dehydrogenase [NAD(+)] to synthesize sn-glycerol 3-phosphate. Second, the mitochondrial outer membrane enzyme glycerol-3-phosphate acyltransferase esterifies an acyl-group to the sn-1 position of sn-glycerol 3-phosphate to form 1-acyl-sn-glycerol 3-phosphate (lysophosphatidic acid or LPA). Third, the enzyme 1-acyl-sn-glycerol-3-phosphate acyltransferase converts LPA into phosphatidic acid (PA or 1,2-diacyl-sn-glycerol 3-phosphate) by esterifying an acyl-group to the sn-2 position of the glycerol backbone. PA is then transferred to the inner mitochondrial membrane to continue cardiolipin synthesis. Fourth, magnesium-dependent phosphatidate cytidylyltransferase catalyzes the conversion of PA into CDP-diacylglycerol. Fifth, CDP-diacylglycerol--glycerol-3-phosphate 3-phosphatidyltransferase synthesizes phosphatidylglycerophosphate (PGP). Sixth, phosphatidylglycerophosphatase and protein-tyrosine phosphatase dephosphorylates PGP to form phosphatidylglycerol (PG). Last, cardiolipin synthase catalyzes the synthesis of cardiolipin by transferring a phosphatidyl group from a second CDP-diacylglycerol to PG. It requires a divalent metal cation cofactor.

Proteins:
Glycerol-3-phosphate dehydrogenase [NAD(+)], cytoplasmic (GPD1, P21695); 1-Acyl-sn-glycerol-3-phosphate acyltransferase epsilon (AGPAT5, Q9NUQ2); Phosphatidate cytidylyltransferase 2 (CDS2, O95674); CDP-diacylglycerol--glycerol-3-phosphate 3-phosphatidyltransferase, mitochondrial (PGS1, Q32NB8); Phosphatidylglycerophosphatase and protein-tyrosine phosphatase 1 (PTPMT1, Q8WUK0); Cardiolipin synthase (CRLS1, Q9UJA2); Glycerol-3-phosphate acyltransferase

Genes in the diagram:
GPAM

Metabolites:
Anteisopentadecanoyl-CoA; Coenzyme A; Cytidine monophosphate; Cytidine triphosphate; Dihydroxyacetone phosphate; Glycerol 3-phosphate; Heneicosanoyl-CoA; Hydrogen Ion; NAD; NADH; PG(16:0/16:0); Phosphate; Pyrophosphate; Water

Reactions among these elements:
1. Dihydroxyacetone phosphate + NADH => Glycerol 3-phosphate + NAD; catalysed by Glycerol-3-phosphate dehydrogenase [NAD(+)], cytoplasmic (GPD1)

References:
PMID 16678169, PMID 21173190, PMID 22409430, PMID 18238778, PMID 24549054, PMID 7772607, PMID 14702039, PMID 17974005